Pantothenate and CoA biosynthesis in an organism or community that the file does not name
Subsystem of Automatically generated from KEGG database (eljungqvist/eciGEL), a genome-scale metabolic model of an organism or community that the file does not name. It holds 17 reactions and 15 genes.

1. pyruvate:pyruvate acetaldehydetransferase (decarboxylating);, EC 2.2.1.6
   CO2 + (S)-2-Acetolactate <=> 2 Pyruvate + H+  (cytosol)
   Genes: IB49_05185 or IB49_05180
   Note: Included by getKEGGModelForOrganism (using HMMs)

2. L-aspartate 1-carboxy-lyase (beta-alanine-forming), EC 4.1.1.11, 4.1.1.15
   L-Aspartate + H+ => CO2 + beta-Alanine  (cytosol)
   Genes: IB49_02650
   Note: Included by getKEGGModelForOrganism (using HMMs)

3. (R)-Pantoate:beta-alanine ligase (AMP-forming), EC 6.3.2.1
   ATP + beta-Alanine + (R)-Pantoate => Diphosphate + AMP + H+ + Pantothenate  (cytosol)
   Genes: IB49_02655
   Note: Included by getKEGGModelForOrganism (using HMMs)

4. ATP:pantothenate 4'-phosphotransferase, EC 2.7.1.33
   ATP + Pantothenate => ADP + H+ + D-4'-Phosphopantothenate  (cytosol)
   Genes: IB49_10535
   Note: Included by getKEGGModelForOrganism (using HMMs)

5. (R)-4-phosphopantothenate:L-cysteine ligase
   CTP + L-Cysteine + D-4'-Phosphopantothenate => Diphosphate + CMP + H+ + (R)-4'-Phosphopantothenoyl-L-cysteine  (cytosol)
   Genes: IB49_16075

6. N-[(R)-4-Phosphopantothenoyl]-L-cysteine carboxy-lyase
   H+ + (R)-4'-Phosphopantothenoyl-L-cysteine => CO2 + Pantetheine 4'-phosphate  (cytosol)
   Genes: IB49_16075

7. ATP:pantetheine-4'-phosphate adenylyltransferase, EC 2.7.7.3
   ATP + H+ + Pantetheine 4'-phosphate <=> Diphosphate + Dephospho-CoA  (cytosol)
   Genes: IB49_15775
   Note: Included by getKEGGModelForOrganism (using HMMs)

8. ATP:dephospho-CoA 3'-phosphotransferase, EC 2.7.1.24
   ATP + Dephospho-CoA <=> ADP + CoA + H+  (cytosol)
   Genes: IB49_05525
   Note: Included by getKEGGModelForOrganism (using HMMs)

9. Dephospho-CoA nucleotidohydrolase, EC 3.6.1.9
   H2O + Dephospho-CoA => AMP + 2 H+ + Pantetheine 4'-phosphate  (cytosol)
   Genes: IB49_10460
   Note: Included by getKEGGModelForOrganism (using HMMs)

10. 3-ureidopropanoate amidohydrolase, EC 3.5.1.6
   H2O + H+ + 3-Ureidopropionate => CO2 + Ammonia + beta-Alanine  (cytosol)
   Genes: IB49_08770
   Note: Included by getKEGGModelForOrganism (using HMMs)

11. L-Valine:2-oxoglutarate aminotransferase, EC 2.6.1.6, 2.6.1.42
   2-Oxoglutarate + L-Valine <=> L-Glutamate + 3-Methyl-2-oxobutanoic acid  (cytosol)
   Genes: IB49_05190
   Note: Included by getKEGGModelForOrganism (using HMMs)

12. 5,10-Methylenetetrahydrofolate:3-methyl-2-oxobutanoate hydroxymethyltransferase, EC 2.1.2.11
   H2O + 3-Methyl-2-oxobutanoic acid + 5,10-Methylenetetrahydrofolate <=> Tetrahydrofolate + 2-Dehydropantoate  (cytosol)
   Genes: IB49_02660
   Note: Included by getKEGGModelForOrganism (using HMMs)

13. (R)-Pantoate:NADP+ 2-oxidoreductase
   NADP+ + (R)-Pantoate <=> NADPH + H+ + 2-Dehydropantoate  (cytosol)
   Genes: IB49_13335

14. ATP:pantothenate 4'-phosphotransferase, EC 2.7.1.33, 2.7.1.34
   ATP + Pantetheine => ADP + H+ + Pantetheine 4'-phosphate  (cytosol)
   Genes: IB49_10535
   Note: Included by getKEGGModelForOrganism (using HMMs)

15. ATP:pantothenate 4'-phosphotransferase, EC 2.7.1.33
   ATP + N-((R)-Pantothenoyl)-L-cysteine => ADP + H+ + (R)-4'-Phosphopantothenoyl-L-cysteine  (cytosol)
   Genes: IB49_10535
   Note: Included by getKEGGModelForOrganism (using HMMs)

16. (R)-2,3-dihydroxy-3-methylbutanoate:NADP+ oxidoreductase (isomerizing), EC 1.1.1.86, 1.1.1.383
   NADPH + H+ + (S)-2-Acetolactate <=> NADP+ + (R)-2,3-Dihydroxy-3-methylbutanoate  (cytosol)
   Genes: IB49_05175
   Note: Included by getKEGGModelForOrganism (using HMMs)

17. (R)-2,3-Dihydroxy-3-methylbutanoate hydro-lyase, EC 4.2.1.9
   (R)-2,3-Dihydroxy-3-methylbutanoate => H2O + 3-Methyl-2-oxobutanoic acid  (cytosol)
   Genes: IB49_02040
   Note: Included by getKEGGModelForOrganism (using HMMs)

Genes: IB49_05525, IB49_05185, IB49_05180, IB49_02650, IB49_08770, IB49_05190, IB49_02660, IB49_02655, IB49_10535, IB49_15775, IB49_10460, IB49_05175, IB49_02040, IB49_16075, IB49_13335